I49 (AGStecher/OMM12-Resource): 4-chlorocatechol degradation
Organism: Limosilactobacillus reuteri
3 reactions and 1 gene.

- H+ + NADH + Maleylacetate → NAD + 3-Oxoadipate in the cytosol. 3-oxoadipate:NAD+ oxidoreductase (EC 1.3.1.32), encoded by QQR15551_1.
- H+ + NADPH + Maleylacetate → NADP + 3-Oxoadipate in the cytosol. 3-oxoadipate:NADP+ oxidoreductase (EC 1.3.1.32), encoded by QQR15551_1.
- H+ + NADH + 5-Methylmaleylacetate → NAD + 2-Methyl-3-oxoadipate in the cytosol. maleylacetate reductase (EC 1.3.1.32), encoded by QQR15551_1.